Dioxin degradation in Stenotrophomonas maltophilia JV3
Subsystem of Path2Models BMID000000141498, a genome-scale metabolic model of Stenotrophomonas maltophilia JV3. It holds 4 reactions and 1 gene.
The model assigns no subsystems; reactions are grouped by the KEGG pathway of their KEGG reaction, so a group may be only a fragment of its pathway. Arrows are two-way because the pipeline did not curate directions.

- H(+) + NADH(2-) + biphenyl + dioxygen <-> (1S,2R)-3-phenylcyclohexa-3,5-diene-1,2-diol + NAD(+) in the intracellular. biphenyl,NADH2:oxygen oxidoreductase (2,3-hydroxylating) (EC 1.14.12.18), encoded by BurJV3_0988.
- H(+) + biphenyl + dioxygen + NADPH <-> (1S,2R)-3-phenylcyclohexa-3,5-diene-1,2-diol + NADP(+) in the intracellular. biphenyl,NADH:oxygen oxidoreductase (2,3-hydroxylating) (EC 1.14.12.18), encoded by BurJV3_0988.
- H(+) + dioxygen + NADPH + 4-chlorobiphenyl <-> NADP(+) + (1S,2R)-3-(4-chlorophenyl)cyclohexa-3,5-diene-1,2-diol in the intracellular. R05262 (EC 1.14.12.18), encoded by BurJV3_0988.
- H(+) + NADH(2-) + dioxygen + 4-chlorobiphenyl <-> (1S,2R)-3-(4-chlorophenyl)cyclohexa-3,5-diene-1,2-diol + NAD(+) in the intracellular. biphenyl,NADH:oxygen oxidoreductase (2,3-hydroxylating) (EC 1.14.12.18), encoded by BurJV3_0988.